Arginine and proline metabolism in Lactiplantibacillus plantarum CMPG5300
Subsystem of Lactobacillus plantarum CMPG5300 (Tjmoutinho/Lactobacillus), a genome-scale metabolic model of Lactiplantibacillus plantarum CMPG5300. It holds 20 reactions and 19 genes.
The model file names no subsystems; reactions are grouped by the subsystem or pathway that their identifiers have in BiGG, VMH, KEGG or MetaCyc, so a group may be only a fragment of its pathway.

1. Creatinine iminohydrolase, EC 3.5.4.1, 3.5.4.21
   H2O + H+ + Creatinine <-> NH3 + N-Methylhydantoin  (cytosol)
   Genes: 1304889_._3_._peg_._1257

2. 1-Pyrroline-4-hydroxy-2-carboxylate aminohydrolase (decyclizing), EC 3.5.4.22
   NH3 + 2,5-Dioxopentanoate -> H2O + H+ + 1-Pyrroline-4-hydroxy-2-carboxylate  (cytosol)
   Genes: 1304889_._3_._peg_._1255

3. gamma-glutamyl-gamma aminobutyric acid dehydrogenase, EC 1.2.1.-
   H2O + NADP + gamma-glutamyl-gamma-butyraldehyde -> NADPH + 2 H+ + gamma-Glutamyl-GABA  (cytosol)
   Genes: 1304889_._3_._peg_._2223

4. N2-Acetyl-L-ornithine:2-oxoglutarate aminotransferase, EC 2.6.1.11
   2-Oxoglutarate + N-Acetylornithine <-> L-Glutamate + 2-Acetamido-5-oxopentanoate  (cytosol)
   Genes: 1304889_._3_._peg_._465

5. ATP:L-glutamate 5-phosphotransferase, EC 2.7.2.11
   ATP + L-Glutamate <-> ADP + L-Glutamyl 5-phosphate  (cytosol)
   Genes: 1304889_._3_._peg_._14

6. L-glutamate-5-semialdehyde:NADP+ 5-oxidoreductase (phosphorylating), EC 1.2.1.41
   NADPH + H+ + L-Glutamyl 5-phosphate -> NADP + Phosphate + L-Glutamate5-semialdehyde  (cytosol)
   Genes: 1304889_._3_._peg_._15

7. L-glutamate 5-semialdehyde dehydratase (spontaneous)
   L-Glutamate5-semialdehyde -> H2O + H+ + 1-Pyrroline-5-carboxylate  (cytosol)

8. L-Proline:NADP+ 5-oxidoreductase, EC 1.5.1.2
   NADP + L-Proline <-> NADPH + 2 H+ + 1-Pyrroline-5-carboxylate  (cytosol)
   Genes: 1304889_._3_._peg_._493

9. L-Proline:NAD+ 5-oxidoreductase, EC 1.5.1.2
   NAD + L-Proline <-> NADH + 2 H+ + 1-Pyrroline-5-carboxylate  (cytosol)
   Genes: 1304889_._3_._peg_._493

10. Acetyl-CoA:L-glutamate N-acetyltransferase, EC 2.3.1.1
   Acetyl-CoA + L-Glutamate -> CoA + H+ + N-Acetyl-L-glutamate  (cytosol)
   Genes: 1304889_._3_._peg_._463

11. N2-Acetyl-L-ornithine:L-glutamate N-acetyltransferase, EC 2.3.1.35
   L-Glutamate + N-Acetylornithine <-> Ornithine + N-Acetyl-L-glutamate  (cytosol)
   Genes: 1304889_._3_._peg_._463

12. L-ornithine carboxy-lyase (putrescine-forming), EC 4.1.1.17
   Ornithine + H+ -> CO2 + Putrescine  (cytosol)
   Genes: 1304889_._3_._peg_._1505

13. L-Arginine:4-aminobutanoate amidinotransferase, EC 2.1.4.1
   L-Arginine + GABA <-> Ornithine + 4-Guanidinobutanoate  (cytosol)
   Genes: 1304889_._3_._peg_._2248 or 1304889_._3_._peg_._3036 or 1304889_._3_._peg_._3110

14. Carbamoyl-phosphate:L-ornithine carbamoyltransferase, EC 2.1.3.3
   Ornithine + Carbamoylphosphate -> Phosphate + H+ + Citrulline  (cytosol)
   Genes: 1304889_._3_._peg_._466

15. ATP:N-acetyl-L-glutamate 5-phosphotransferase, EC 2.7.2.8
   ATP + N-Acetyl-L-glutamate <-> ADP + n-acetylglutamyl-phosphate  (cytosol)
   Genes: 1304889_._3_._peg_._464 or 1304889_._3_._peg_._464

16. N-acetyl-L-glutamate-5-semialdehyde:NADP+ 5-oxidoreductase (phosphrylating), EC 1.2.1.38
   NADPH + H+ + n-acetylglutamyl-phosphate -> NADP + Phosphate + 2-Acetamido-5-oxopentanoate  (cytosol)
   Genes: 1304889_._3_._peg_._462

17. 4-Guanidinobutanamide amidohydrolase, EC 3.5.1.4
   H2O + 4-Guanidinobutanamide -> NH3 + 4-Guanidinobutanoate  (cytosol)
   Genes: 1304889_._3_._peg_._388

18. carbamoyl-phosphate:N2-acetyl-L-ornithine carbamoyltransferase, EC 2.1.3.9
   Carbamoylphosphate + N-Acetylornithine -> Phosphate + H+ + N-Acetyl-L-citrulline  (cytosol)
   Genes: 1304889_._3_._peg_._2705 or 1304889_._3_._peg_._3035 or 1304889_._3_._peg_._894

19. 4-aminobutanal:NAD+ 1-oxidoreductase, EC 1.2.1.-, 1.2.1.19, 1.2.1.3
   H2O + NAD + 4-Aminobutanal -> NADH + 2 H+ + GABA  (cytosol)
   Genes: 1304889_._3_._peg_._2223

20. rxn05126, EC 1.2.1.-
   H2O + NAD + gamma-glutamyl-gamma-butyraldehyde -> NADH + 2 H+ + gamma-Glutamyl-GABA  (cytosol)
   Genes: 1304889_._3_._peg_._2223

Genes: 1304889_._3_._peg_._14, 1304889_._3_._peg_._463, 1304889_._3_._peg_._1257, 1304889_._3_._peg_._1505, 1304889_._3_._peg_._1255, 1304889_._3_._peg_._2223, 1304889_._3_._peg_._465, 1304889_._3_._peg_._388, 1304889_._3_._peg_._464, 1304889_._3_._peg_._493, 1304889_._3_._peg_._2705, 1304889_._3_._peg_._3035, 1304889_._3_._peg_._894, 1304889_._3_._peg_._2248, 1304889_._3_._peg_._3036, 1304889_._3_._peg_._3110, 1304889_._3_._peg_._15, 1304889_._3_._peg_._462, 1304889_._3_._peg_._466